Valine, leucine and isoleucine degradation in [Ruminococcus] lactaris
Subsystem of 46228.9 (emmamglass/ProbioticsAndWomensHealth), a genome-scale metabolic model of [Ruminococcus] lactaris. It holds 10 reactions and 5 genes.
The model file names no subsystems; reactions are grouped by the subsystem or pathway that their identifiers have in BiGG, VMH, KEGG or MetaCyc, so a group may be only a fragment of its pathway.
The model names genes by KEGG entries, such as rgn:RGna_05825. These are probably homologs, not this organism's own genes.

- 2-Oxoglutarate + L-Valine <-> L-Glutamate + 3-Methyl-2-oxobutanoate in the cytosol. Valine Transaminase (EC 2.6.1.42, 2.6.1.6), encoded by rgn:RGna_05825.
- L-Isoleucine + 2-Oxoglutarate <-> 3MOP + L-Glutamate in the cytosol. Isoleucine Transaminase (EC 2.6.1.42), encoded by rgn:RGna_05825.
- L-Leucine + 2-Oxoglutarate <-> 4MOP + L-Glutamate in the cytosol. BRANCHED-CHAINAMINOTRANSFERLEU-RXN (EC 2.6.1.42, 2.6.1.6, 2.6.1.67), encoded by rgn:RGna_05825.
- TPP + H+ + 4MOP <-> 3-Methyl-1-hydroxybutyl-TPP + CO2 in the cytosol. 3-methyl-2-oxobutanoate dehydrogenase, 4-Methyl-2-oxopentanoate transforming (EC 1.2.4.4), encoded by sta:STHERM_c19760.
- TPP + H+ + 3MOP <-> 2-Methyl-1-hydroxybutyl-TPP + CO2 in the cytosol. 3-methyl-2-oxobutanoate dehydrogenase, 3-Methyl-2-oxopentanoate transforming (EC 1.2.4.4), encoded by sta:STHERM_c19760.
- TPP + H+ + 3-Methyl-2-oxobutanoate <-> CO2 + 2-Methyl-1-hydroxypropyl-TPP in the cytosol. 3-methyl-2-oxobutanoate dehydrogenase (EC 1.2.4.4), encoded by sta:STHERM_c19760.
- 2-Methyl-1-hydroxypropyl-TPP + Lipoamide <-> TPP + S-(2-Methylpropionyl)-dihydrolipoamide in the cytosol. 3-methyl-2-oxobutanoate dehydrogenase, 2-Methyl-1-hydroxypropyl-ThPP transforming (EC 1.2.4.4), encoded by sta:STHERM_c19760.
- 3-Oxo-2-methylpropanoate + H2O + NAD <-> Methylmalonate + NADH + 2 H+ in the cytosol. (S)-Methylmalonate semialdehyde:NAD+ oxidoreductase (EC 1.2.1.3), encoded by aarg:Aargi30884_10040.
- (2R)-3-hydroxy-2-methylpropanoate + NAD <-> (2S)-2-methyl-3-oxopropanoate + NADH + H+ in the cytosol. 3-Hydroxy-2-methylpropanoate:NAD+ oxidoreductase (EC 1.1.1.31, 1.1.1.35), encoded by rto:RTO_27000.
- ATP + Propionyl-CoA + H2CO3 -> D-methylmalonyl-CoA + ADP + Phosphate + H+ in the cytosol. Propionyl-Coa Carboxylase (EC 6.4.1.3), encoded by aamy:GFC30_2550.